The Consensus Genome-Scale Metabolic Model of Yeast (hongzhonglu/digital_cell_course), a genome-scale metabolic model of Saccharomyces cerevisiae S288C: subsystems with one or two reactions

1. 4-hydroxy-L-threonine synthase, EC 4.2.3.1
   4-(phosphonooxy)-L-threonine + H2O → 4-hydroxy-L-threonine + phosphate  (cytoplasm)
   Genes: THR4
   Evidence: PMID 8082795
2. pyridoxamine phosphatase
   H2O + pyridoxamine 5'-phosphate → phosphate + pyridoxamine  (cytoplasm)
Subsystem: Vitamin b6 metabolism

1. 8-amino-7-oxononanoate synthase
   H+ + L-alanine + pimeloyl-CoA → 8-amino-7-oxononanoate + CO2 + CoA  (cytoplasm)
   Evidence: PMID 16269718
   Note: model.S(601,77) curated (PR #222)
2. biotin-[acetyl-CoA-carboxylase] ligase, EC 6.3.4.-, 6.3.4.10, 6.3.4.11, 6.3.4.15, 6.3.4.9
   ATP + biotin + H+ → biotinyl-5'-AMP + diphosphate  (cytoplasm)
   Genes: BPL1
   Evidence: PMID 9688262
Subsystem: Biotin metabolism

1. acetyl-CoA C-acetyltransferase, EC 2.3.1.9
   2 acetyl-CoA ⇌ acetoacetyl-CoA + CoA  (cytoplasm)
   Genes: ERG10
2. acetyl-CoA C-acetyltransferase, EC 2.3.1.9
   2 acetyl-CoA ⇌ acetoacetyl-CoA + CoA  (mitochondrion)
   Genes: ERG10
Subsystem: Fatty acid degradation

1. GPI-anchor assembly, step 9, EC 2.-.-.-
   6-O-{alpha-D-mannosyl-(1->2)-alpha-D-mannosyl-(1->6)-2-O-[(2-aminoethyl)phosphoryl]-alpha-D-mannosyl-(1->4)-alpha-D-glucosaminyl}-O-acyl-1-phosphatidyl-1D-myo-inositol + phosphatidylethanolamine backbone ⇌ 6-[6-(2-aminoethylphosphoryl)-alpha-mannosyl-(1->6)-2-(2-aminoethylphosphoryl)-alpha-mannosyl-(1->6)-alpha-2-(2-aminoethylphosphoryl)mannosyl-(1->4)-alpha-glucosaminyl]-O-acyl-1-phosphatidyl-1D-myo-inositol + diglyceride backbone  (endoplasmic reticulum)
   Genes: GPI11 or GPI13
   Evidence: PMID 10793139
Subsystem: Glycosylphosphatidylinositol (gpi)-anchor biosynthesis

1. methylisocitrate lyase, EC 4.1.3.30
   (2S,3R)-3-hydroxybutane-1,2,3-tricarboxylic acid → pyruvate + succinate  (mitochondrion)
   Genes: ICL2
   Evidence: PMID 16332871
2. methylglyoxal synthase
   dihydroxyacetone phosphate → methylglyoxal + phosphate  (cytoplasm)
Subsystem: Propanoate metabolism

1. spontaneous cis-aconitate(3-) to trans-aconitate
   cis-aconitate ⇌ trans-aconitate  (mitochondrion)
   Evidence: PMID 11329290
2. spontaneous cis-aconitate(3-) to trans-aconitate
   cis-aconitate ⇌ trans-aconitate  (cytoplasm)
   Evidence: PMID 11329290
Subsystem: C5-branched dibasic acid metabolism

1. superoxide:superoxide oxidoreductase, EC 1.15.1.1
   2 H+ + 2 superoxide → hydrogen peroxide + oxygen  (mitochondrion)
   Genes: SOD2
   Note: added after new annotation (PR #142) | rxnDirection curated (PR #227)
2. superoxide:superoxide oxidoreductase, EC 1.15.1.1
   2 H+ + 2 superoxide → hydrogen peroxide + oxygen  (cytoplasm)
   Genes: SOD1
   Note: added after new annotation (PR #142) | rxnDirection curated (PR #227)
Subsystem: Superoxide metabolism

1. Zinc transporter YKE4
   Zn(2+) [mitochondrion] ⇌ Zn(2+) [vacuole]
   Genes: ZRC1 or COT1
   Note: added after new annotation (PR #142)
Subsystem: Transport [m, v]

1. D-Glucuronolactone:NAD+ oxidoreductase, EC 1.2.1.3
   2 H2O + NAD + D-Glucuronolactone → 3 H+ + NADH + D-Glucarate  (cytoplasm)
   Genes: HFD1
   Note: added after new annotation (PR #142) | rxnDirection curated (PR #227)
2. 4-Trimethylammoniobutanal:NAD+ 1-oxidoreductase; 4-Trimethylammoniobutanal:NAD+ oxidoreductase, EC 1.2.1.3
   H2O + NAD + 4-Trimethylammoniobutanal ⇌ 2 H+ + NADH + 4-Trimethylammoniobutanoate  (cytoplasm)
   Genes: HFD1
   Note: added after new annotation (PR #142) | model.S(601,3658) curated (PR #222)
Subsystem: Ascorbate and aldarate metabolism

1. farnesal:NAD+ oxidoreductase, EC 1.2.1.3
   H2O + NAD + 2-trans,6-trans-Farnesal ⇌ 2 H+ + NADH + Farnesoic acid  (cytoplasm)
   Genes: HFD1
   Note: added after new annotation (PR #142) | model.S(601,3668) curated (PR #222)
Subsystem: Insect hormone biosynthesis

1. alkaline phosphatase, EC 3.1.3.-
   H2O + cysteamine S-phosphate → phosphate + cysteamine  (cytoplasm)
   Note: added after the Biolog update (PR #149); rhea:37251;cysteamine S-phosphate_P Source
2. Cysteamine:oxygen oxidoreductase, EC 1.13.11.19
   oxygen + cysteamine → H+ + hypotaurine  (cytoplasm)
   Note: added after the Biolog update (PR #149); rhea:14409;cysteamine S-phosphate_P Source
Subsystem: Taurine and hypotaurine metabolism